Histidine metabolism in Escherichia coli (genome 562.48252)
Subsystem of BiGGr 562_48252, a genome-scale metabolic model of Escherichia coli (genome 562.48252). It holds 8 reactions and 9 genes.
The model file names no subsystems; reactions are grouped by the subsystem or pathway that their identifiers have in BiGG, VMH, KEGG or MetaCyc, so a group may be only a fragment of its pathway.

1. histidinol dehydrogenase, EC 1.1.1.23
   H2O + L-histidinol(1+) + 2 NAD(1-) → 3 hydron + L-histidine zwitterion + 2 NADH(2-)  (cytosol)
   Genes: JPFDGIID_01806

2. phosphoribosylpyrophosphate synthetase, EC 2.7.6.1
   ATP(4-) + D-ribofuranose 5-phosphate(2-) ⇌ adenosine 5'-monophosphate(2-) + hydron + 5-O-phosphonato-alpha-D-ribofuranosyl diphosphate(5-)  (cytosol)
   Genes: JPFDGIID_02759

3. ATP phosphoribosyltransferase, EC 2.4.2.17
   ATP(4-) + 5-O-phosphonato-alpha-D-ribofuranosyl diphosphate(5-) → diphosphate(3-) + 1-(5-phospho-beta-D-ribosyl)-ATP(6-)  (cytosol)
   Genes: JPFDGIID_01807

4. phosphoribosyl-ATP pyrophosphatase, EC 3.6.1.31
   H2O + 1-(5-phospho-beta-D-ribosyl)-ATP(6-) → hydron + diphosphate(3-) + 1-(5-phosphonato-beta-D-ribosyl)-5'-AMP(4-)  (cytosol)
   Genes: JPFDGIID_01800

5. 1-(5-phosphoribosyl)-5-[(5-phosphoribosylamino)methylideneamino)imidazole-4-carboxamide isomerase, EC 5.3.1.16
   1-(5-phospho-beta-D-ribosyl)-5-[(5-phospho-beta-D-ribosylamino)methylideneamino]imidazole-4-carboxamide(4-) ⇌ 5-[(5-phospho-1-deoxy-D-ribulos-1-ylimino)methylamino]-1-(5-phospho-beta-D-ribosyl)imidazole-4-carboxamide(4-)  (cytosol)
   Genes: JPFDGIID_01802

6. Imidazole-glycerol-3-phosphate synthase, EC 2.4.2.-, 4.1.3.-, 4.3.2.
   L-glutamine + 5-[(5-phospho-1-deoxy-D-ribulos-1-ylimino)methylamino]-1-(5-phospho-beta-D-ribosyl)imidazole-4-carboxamide(4-) → 5-amino-1-(5-phospho-D-ribosyl)imidazole-4-carboxamide(2-) + D-erythro-1-(imidazol-4-yl)glycerol 3-phosphate(2-) + L-glutamate(1-) + hydron  (cytosol)
   Genes: JPFDGIID_01803 and JPFDGIID_01801

7. imidazoleglycerol-phosphate dehydratase, EC 4.2.1.19
   D-erythro-1-(imidazol-4-yl)glycerol 3-phosphate(2-) → H2O + 3-(imidazol-4-yl)-2-oxopropyl phosphate(2-)  (cytosol)
   Genes: JPFDGIID_01804

8. histidinol-phosphate transaminase, EC 2.6.1.9
   L-glutamate(1-) + 3-(imidazol-4-yl)-2-oxopropyl phosphate(2-) → 2-oxoglutarate(2-) + L-histidinol phosphate(1-)  (cytosol)
   Genes: JPFDGIID_01805